Path2Models BMID000000140831: Propanoate metabolism
Organism: Gardnerella vaginalis (strain 409-05)
7 reactions and 6 genes.
The model assigns no subsystems; reactions are grouped by the KEGG pathway of their KEGG reaction, so a group may be only a fragment of its pathway. Arrows are two-way because the pipeline did not curate directions.

- CoA + acetoacetyl-CoA(4-) ⇌ 2 acetyl-CoA(4-) in the intracellular. Acetyl-CoA:acetyl-CoA C-acetyltransferase (EC 2.3.1.16, 2.3.1.9), encoded by HMPREF0424_0362. KEGG R00238.
- H(+) + malonyl-CoA(5-) + ADP + phosphate ⇌ acetyl-CoA(4-) + ATP + bicarbonate in the intracellular. Acetyl-CoA:carbon-dioxide ligase (ADP-forming) (EC 6.4.1.2), encoded by HMPREF0424_1199. KEGG R00742.
- ATP + propionate ⇌ propanoyl phosphate + ADP in the intracellular. ATP:propanoate phosphotransferase (EC 2.7.2.1, 2.7.2.15), encoded by HMPREF0424_0623. KEGG R01353.
- CoA + propanoyl phosphate ⇌ propionyl-CoA(4-) + phosphate in the intracellular. propanoyl-CoA:phosphate propanoyltransferase (EC 2.3.1.8, 2.3.1.n10), encoded by HMPREF0424_0624. KEGG R00921.
- formate + propionyl-CoA(4-) ⇌ CoA + 2-oxobutanoate in the intracellular. propanoyl-CoA:formate C-propanoyltransferase (EC 2.3.1.54), encoded by HMPREF0424_0886. KEGG R06987.
- H(+) + NADH(2-) + 2-oxobutanoate ⇌ 2-hydroxybutyrate + NAD(+) in the intracellular. 2-Hydroxybutyrate:NAD+ oxidoreductase (EC 1.1.1.27), encoded by HMPREF0424_0663. KEGG R01000.
- H(+) + NADH(2-) + propanal ⇌ propan-1-ol + NAD(+) in the intracellular. Propane-1,3-diol:NAD+ 1-oxidoreductase (EC 1.1.1.1, 1.1.1.202), no gene assigned. KEGG R02377.

Genes: HMPREF0424_0362, HMPREF0424_0624, HMPREF0424_0886, HMPREF0424_0623, HMPREF0424_0663, HMPREF0424_1199